A KEGG organism pathway
Organism: Paraburkholderia sp. 22B1P (Prokaryotes > Bacteria > Betaproteobacteria > Paraburkholderia)
Projected from a reference pathway through KEGG orthologs, so not all of it need apply to this organism.
Only part of this genome's gene assignments is listed here.

Reactions:
* UDP-glucose <=> UDP-glucuronate. UDP-glucose + H2O + 2 NAD+ <=> UDP-glucuronate + 2 NADH + 2 H+ (R00286, EC 1.1.1.22). Catalysed by UDPglucose 6-dehydrogenase: PBP221_08100, PBP221_16400.
* D-Glucuronate <=> L-Gulonate. L-Gulonate + NADP+ <=> D-Glucuronate + NADPH + H+ (R01481, EC 1.1.1.2). Catalysed by alcohol dehydrogenase (NADP+): PBP221_48800.
* Xylitol <=> D-Xylulose. Xylitol + NAD+ <=> D-Xylulose + NADH + H+ (R01896, EC 1.1.1.9). Catalysed by D-xylulose reductase: PBP221_52340.
* D-Xylulose <=> D-Xylulose 5-phosphate. ATP + D-Xylulose <=> ADP + D-Xylulose 5-phosphate (R01639, EC 2.7.1.17). Catalysed by xylulokinase: PBP221_05000, xylB (PBP221_05170), xylB (PBP221_15370).
* Pectate => Digalacturonate. Pectate + H2O <=> Digalacturonate + Pectate (R02360, EC 3.2.1.15). Catalysed by polygalacturonase: PBP221_17830.
* D-Glucose 1-phosphate => UDP-glucose. UTP + D-Glucose 1-phosphate <=> Diphosphate + UDP-glucose (R00289, EC 2.7.7.9). Catalysed by UTP--glucose-1-phosphate uridylyltransferase: galU (PBP221_10050), galU (PBP221_16210), galU (PBP221_26560), PBP221_84910.
* D-Fructuronate <=> D-Mannonate. D-Mannonate + NAD+ <=> D-Fructuronate + NADH + H+ (R02454, EC 1.1.1.57). Catalysed by fructuronate reductase: PBP221_40680.
* D-Mannonate <=> 2-Dehydro-3-deoxy-D-gluconate. D-Mannonate <=> 2-Dehydro-3-deoxy-D-gluconate + H2O (R05606, EC 4.2.1.8). Catalysed by mannonate dehydratase: PBP221_40690, PBP221_47760.
* D-Altronate => 2-Dehydro-3-deoxy-D-gluconate. D-Altronate <=> 2-Dehydro-3-deoxy-D-gluconate + H2O (R01540, EC 4.2.1.7). Catalysed by altronate dehydratase large subunit: PBP221_35270.
* D-Xylose => D-Xylonolactone. D-Xylose + NAD+ <=> D-Xylonolactone + NADH + H+ (R01429, EC 1.1.1.175). Catalysed by D-xylose 1-dehydrogenase: PBP221_27940.
* D-Xylonate <=> 2-Dehydro-3-deoxy-D-xylonate. D-Xylonate <=> 2-Dehydro-3-deoxy-D-xylonate + H2O (R02429, EC 4.2.1.82). Catalysed by xylonate dehydratase: PBP221_38760, PBP221_47980.
* 2,5-Dioxopentanoate => 2-Oxoglutarate. 2,5-Dioxopentanoate + NADP+ + H2O <=> 2-Oxoglutarate + NADPH + H+ (R00264, EC 1.2.1.26). Catalysed by 2,5-dioxopentanoate dehydrogenase: PBP221_38490, PBP221_48450, PBP221_54720, PBP221_61710, PBP221_72710, PBP221_77940.
* D-Xylose <=> D-Xylulose (R01432, EC 5.3.1.5). Catalysed by xylose isomerase: xylA (PBP221_25490).
* Pectate => D-Galacturonate. Pectate + H2O <=> D-Galacturonate + Pectate (R01982, EC 3.2.1.15). Catalysed by polygalacturonase: PBP221_17830.
* 5-Dehydro-4-deoxy-D-glucuronate <=> (4S)-4,6-Dihydroxy-2,5-dioxohexanoate (R04383, EC 5.3.1.17). Catalysed by 4-deoxy-L-threo-5-hexosulose-uronate ketol-isomerase: kduI (PBP221_68310).
* 2-Dehydro-3-deoxy-D-gluconate <=> (4S)-4,6-Dihydroxy-2,5-dioxohexanoate. 2-Dehydro-3-deoxy-D-gluconate + NAD+ <=> (4S)-4,6-Dihydroxy-2,5-dioxohexanoate + NADH + H+ (R01542, EC 1.1.1.127). Catalysed by 2-dehydro-3-deoxy-D-gluconate 5-dehydrogenase: kduD (PBP221_68300).
* D-Ribulose 5-phosphate <=> D-Xylulose 5-phosphate (R01529, EC 5.1.3.1). Catalysed by ribulose-phosphate 3-epimerase: rpe (PBP221_28800).
* D-Ribulose <=> D-Ribulose 5-phosphate. ATP + D-Ribulose <=> ADP + D-Ribulose 5-phosphate (R01526, EC 2.7.1.16). Catalysed by ribulokinase: PBP221_05250.
* D-Ribulose 1-phosphate <=> Glycerone phosphate + Glycolaldehyde (R12696, EC 4.1.2.17). Catalysed by L-fuculose-phosphate aldolase: PBP221_52230, PBP221_80720.
* L-Ribulose <=> L-Ribulose 5-phosphate. ATP + L-Ribulose <=> ADP + L-Ribulose 5-phosphate (R02439, EC 2.7.1.16). Catalysed by ribulokinase: PBP221_05250.
* D-Arabitol <=> D-Xylulose. D-Arabitol + NAD+ <=> D-Xylulose + NADH + H+ (R05604, EC 1.1.1.11). Catalysed by D-arabinitol 4-dehydrogenase: PBP221_05180.

Name of this pathway: Pentose and glucuronate interconversions - Paraburkholderia sp. 22B1P
KEGG pathway pazz00040
Class: Metabolism > Carbohydrate metabolism
